One subsystem of Thermincola_ferriacetica (FreilichLab/Supplementary_methanogenesis), a genome-scale metabolic model of Thermincola carboxydiphila: 5 reactions and 5 genes.
The model file names no subsystems; reactions are grouped by the subsystem or pathway that their identifiers have in BiGG, VMH, KEGG or MetaCyc, so a group may be only a fragment of its pathway.

reaction | equation | compartment | EC | gene rule | PMID
(S)-Malate:NADP+ oxidoreductase(oxaloacetate-decarboxylating) | L-Malate + NADP → NADPH + Pyruvate + CO2 | cytosol_0 | 1.1.1.40 | fig_6666666_907786_peg_562 | -
ATP pyruvate phosphate phosphotransferase | ATP + Pyruvate + H+ + Phosphate ⇌ AMP + PPi + Phosphoenolpyruvate | cytosol_0 | 2.7.9.1 | fig_6666666_907786_peg_3385 | -
ATP:pyruvate,water phosphotransferase | ATP + Pyruvate + H2O → AMP + Phosphoenolpyruvate + H+ + Phosphate | cytosol_0 | 2.7.9.2 | fig_6666666_907786_peg_4 | -
(S)-Lactate:ferricytochrome-c 2-oxidoreductase | L-Lactate + 2 Cytochrome c3+ ⇌ Pyruvate + 2 H+ + 2 Cytochrome c2+ | cytosol_0 | 1.1.2.3 | fig_6666666_907786_peg_2483 | -
S lactate acetaldehyde lyase formate forming | L-Lactate ⇌ Acetaldehyde + Formate | cytosol_0 | 4.1.2.36 | fig_6666666_907786_peg_1430 | -

Genes: fig_6666666_907786_peg_562, fig_6666666_907786_peg_1430, fig_6666666_907786_peg_3385, fig_6666666_907786_peg_4, fig_6666666_907786_peg_2483

Subsystem: Pyruvate metabolism